Published model iJN678: Purine and Pyrimidine Biosynthesis
Organism: Synechocystis sp. PCC 6803
17 reactions and 17 genes.
The model file names no subsystems; reactions are grouped by the subsystem or pathway that their identifiers have in BiGG, VMH, KEGG or MetaCyc, so a group may be only a fragment of its pathway.

- (S)-2-[5-Amino-1-(5-phospho-D-ribosyl)imidazole-4-carboxamido]succinate <-> 5-Amino-1-(5-Phospho-D-ribosyl)imidazole-4-carboxamide + Fumarate in the cytosplasm. adenylosuccinate lyase (EC 4.3.2.2), encoded by sll0421.
- 10-Formyltetrahydrofolate + 5-Amino-1-(5-Phospho-D-ribosyl)imidazole-4-carboxamide <-> 5-Formamido-1-(5-phospho-D-ribosyl)imidazole-4-carboxamide + 5,6,7,8-Tetrahydrofolate in the cytosplasm. phosphoribosylaminoimidazolecarboxamide formyltransferase (EC 2.1.2.3), encoded by slr0597.
- H2O + IMP <-> 5-Formamido-1-(5-phospho-D-ribosyl)imidazole-4-carboxamide in the cytosplasm. IMP cyclohydrolase (EC 2.1.2.3, 3.5.4.10), encoded by slr0597.
- 10-Formyltetrahydrofolate + N1-(5-Phospho-D-ribosyl)glycinamide <-> N2-Formyl-N1-(5-phospho-D-ribosyl)glycinamide + H+ + 5,6,7,8-Tetrahydrofolate in the cytosplasm. phosphoribosylglycinamide formyltransferase (EC 2.1.2.2), encoded by slr0477 or slr0861.
- ATP + N2-Formyl-N1-(5-phospho-D-ribosyl)glycinamide + L-Glutamine + H2O -> ADP + 2-(Formamido)-N1-(5-phospho-D-ribosyl)acetamidine + L-Glutamate + H+ + Phosphate in the cytosplasm. phosphoribosylformylglycinamidine synthase (EC 6.3.5.3), encoded by sll1056 or slr0520.
- ATP + 2-(Formamido)-N1-(5-phospho-D-ribosyl)acetamidine -> ADP + 5-amino-1-(5-phospho-D-ribosyl)imidazole + 2 H+ + Phosphate in the cytosplasm. phosphoribosylaminoimidazole synthase (EC 6.3.3.1), encoded by slr0838.
- N6-(1,2-Dicarboxyethyl)-AMP <-> AMP + Fumarate in the cytosplasm. adenylsuccinate lyase (EC 4.3.2.2), encoded by sll0421.
- L-Aspartate + GTP + IMP -> N6-(1,2-Dicarboxyethyl)-AMP + GDP + 2 H+ + Phosphate in the cytosplasm. adenylosuccinate synthase (EC 6.3.4.4), encoded by sll1823.
- L-Aspartate + Carbamoyl phosphate -> N-Carbamoyl-L-aspartate + H+ + Phosphate in the cytosplasm. aspartate carbamoyltransferase (EC 2.1.3.2), encoded by slr1476.
- (S)-Dihydroorotate + H2O <-> N-Carbamoyl-L-aspartate + H+ in the cytosplasm. dihydroorotase (EC 3.5.2.3), encoded by sll1018 or slr0406.
- ATP + L-Glutamine + H2O + UTP -> ADP + CTP + L-Glutamate + 2 H+ + Phosphate in the cytosplasm. CTP synthase (glutamine) (EC 6.3.4.2), encoded by sll1443.
- H2O + IMP + NAD+ -> H+ + NADH + Xanthosine 5'-phosphate in the cytosplasm. IMP dehydrogenase (EC 1.1.1.205), encoded by slr1722.
- ATP + Ammonium + Xanthosine 5'-phosphate -> AMP + GMP + 2 H+ + Diphosphate in the cytosplasm. GMP synthase (EC 6.3.5.2), encoded by slr0213.
- ATP + L-Glutamine + H2O + Xanthosine 5'-phosphate -> AMP + L-Glutamate + GMP + 2 H+ + Diphosphate in the cytosplasm. GMP synthase (EC 6.3.5.2), encoded by slr0213.
- H+ + Orotidine 5'-phosphate -> CO2 + UMP in the cytosplasm. orotidine-5'-phosphate decarboxylase (EC 4.1.1.23), encoded by sll0838.
- Orotidine 5'-phosphate + Diphosphate <-> Orotate + 5-Phospho-alpha-D-ribose 1-diphosphate in the cytosplasm. orotate phosphoribosyltransferase (EC 2.4.2.10), encoded by slr0185.
- L-Glutamine + H2O + 5-Phospho-alpha-D-ribose 1-diphosphate -> L-Glutamate + Diphosphate + 5-Phospho-beta-D-ribosylamine in the cytosplasm. glutamine phosphoribosyldiphosphate amidotransferase (EC 2.4.2.14), encoded by sll0757.